Setaria_italica_SEED_model (dengxiao01/model_contorl): ophiobolin F biosynthesis
Organism: Setaria italica
3 reactions and 3 genes.
The model file names no subsystems; reactions are grouped by the subsystem or pathway that their identifiers have in BiGG, VMH, KEGG or MetaCyc, so a group may be only a fragment of its pathway.

1. geranylgeranyl diphosphate isopentenyl diphosphate transtransferase d0, EC 2.5.1.81
   Isopentenyldiphosphate + Geranylgeranyl diphosphate => PPi + H+ + pendp  (stroma_0)
   Genes: Si022125m or Si022641m or Si006491m

2. geranylgeranyl diphosphate isopentenyl diphosphate transtransferase m0, EC 2.5.1.81
   Isopentenyldiphosphate + Geranylgeranyl diphosphate => PPi + H+ + pendp  (mitochondria_0)
   Genes: Si022125m or Si022641m or Si006491m

3. geranylgeranyl diphosphate isopentenyl diphosphate transtransferase r0, EC 2.5.1.81
   Isopentenyldiphosphate + Geranylgeranyl diphosphate => PPi + H+ + pendp  (endoplasmic_Reticulum_0)
   Genes: Si022125m or Si022641m or Si006491m

Genes: Si022125m, Si022641m, Si006491m